SRR9275364.asm1 (Gibbons-Lab/2021_microbiome_course_data): Metabolite Repair
Organism: an organism or community that the file does not name
8 reactions and 2 genes.
The model file names no subsystems; reactions are grouped by the subsystem or pathway that their identifiers have in BiGG, VMH, KEGG or MetaCyc, so a group may be only a fragment of its pathway.

1. NADH hydratase
   H2O + Nicotinamide adenine dinucleotide - reduced => (R)-NADHX  (cytosol)
   Genes: k141_21_33 (can also be spontaneous)

2. NADHX epimerase
   Adenosine 5'-(3-{5-[(2S)-5-carbamoyl-2-hydroxy-3,4-dihydropyridin-1-yl]-5-deoxy-?-D-ribofuranosyl} dihydrogen diphosphate) <=> (R)-NADHX  (cytosol)
   Genes: k141_53_159

3. NADH hydratase
   H2O + Nicotinamide adenine dinucleotide - reduced => Adenosine 5'-(3-{5-[(2S)-5-carbamoyl-2-hydroxy-3,4-dihydropyridin-1-yl]-5-deoxy-?-D-ribofuranosyl} dihydrogen diphosphate)  (cytosol)
   Genes: k141_21_33 (can also be spontaneous)

4. NADHX dehydratase
   ADP + Adenosine 5'-(3-{5-[(2S)-5-carbamoyl-2-hydroxy-3,4-dihydropyridin-1-yl]-5-deoxy-?-D-ribofuranosyl} dihydrogen diphosphate) => AMP + H+ + Nicotinamide adenine dinucleotide - reduced + Phosphate  (cytosol)
   Genes: k141_53_159

5. NADPH hydratase
   H2O + Nicotinamide adenine dinucleotide phosphate - reduced => (R)-NADPHX  (cytosol)
   Genes: k141_21_33 (can also be spontaneous)

6. NADPHX epimerase
   (R)-NADPHX <=> (S)-NADPHX  (cytosol)
   Genes: k141_53_159

7. NADPHX dehydratase
   ADP + (S)-NADPHX => AMP + H+ + Nicotinamide adenine dinucleotide phosphate - reduced + Phosphate  (cytosol)
   Genes: k141_53_159

8. NADPH hydratase
   H2O + Nicotinamide adenine dinucleotide phosphate - reduced => (S)-NADPHX  (cytosol)
   Genes: k141_21_33 (can also be spontaneous)

Genes: k141_21_33, k141_53_159